One subsystem of 2702.331 (emmamglass/bacterialvaginosis_interactions), a genome-scale metabolic model of Gardnerella vaginalis: 7 reactions and 20 genes.
The model file names no subsystems; reactions are grouped by the subsystem or pathway that their identifiers have in BiGG, VMH, KEGG or MetaCyc, so a group may be only a fragment of its pathway.
Gene identifiers with a prefix, such as gvg:HMPREF0421_21247, appear to be sequence matches in KEGG and can belong to other species.

1. Lactose galactohydrolase, EC 3.2.1.108
   beta-Lactose + H2O <-> beta D-Galactose + ALPHA-D-GLUCOSE  (cytosol)
   Genes: gvg:HMPREF0421_21247 or nao:Y958_30200 or gvg:HMPREF0421_21246 or tit:Thit_0052 or gvh:HMPREF9231_1385 or bbp:BBPR_0482 or alus:STSP2_02529 or lrs:PX52LOC_03356

2. Sucrose Alpha-Glucohydrolase, EC 3.2.1.10, 3.2.1.20, 3.2.1.26
   Sucrose + H2O <-> D-Fructose + ALPHA-D-GLUCOSE  (cytosol)
   Genes: bfr:BF1397 or gwc:GWCH70_0704 or gvg:HMPREF0421_20204 or ane:AN27039_2097

3. Protein-N(pai)-phosphohistidine:sugar N(pai)-phosphotransferase, EC 2.7.1.69
   Protein N-pros-phosphohistidine + beta-Lactose <-> Lactose-6-phosphate + Protein histidine  (cytosol)
   Genes: erm:EYR00_14535

4. 4-epimerase, EC 5.1.3.2
   UDP-glucose <-> UDP-galactose  (cytosol)
   Genes: gvg:HMPREF0421_21174 or con:TQ29_09885

5. UDP-D-galactopyranose furanomutase, EC 5.4.99.9
   UDP-galactose <-> UDP-D-galacto-1,4-furanose  (cytosol)
   Genes: gvg:HMPREF0421_20414 or lacy:A4V08_23345

6. UDPglucose:alpha-D-galactose-1-phosphate uridylyltransferase, EC 2.7.7.12
   UDP-glucose + D-Galactose 1-phosphate <-> Glucose-1-phosphate + UDP-galactose  (cytosol)
   Genes: gvg:HMPREF0421_21097 or gvg:HMPREF0421_21183

7. ATP:D-galactose 1-phosphotransferase, EC 2.7.1.6
   ATP + Galactose <-> ADP + H+ + D-Galactose 1-phosphate  (cytosol)
   Genes: gvg:HMPREF0421_21182

Genes: gvg:HMPREF0421_21247, nao:Y958_30200, gvg:HMPREF0421_21246, tit:Thit_0052, gvh:HMPREF9231_1385, bbp:BBPR_0482, alus:STSP2_02529, lrs:PX52LOC_03356, gvg:HMPREF0421_20414, lacy:A4V08_23345, gvg:HMPREF0421_21097, gvg:HMPREF0421_21183, bfr:BF1397, gwc:GWCH70_0704, gvg:HMPREF0421_20204, ane:AN27039_2097, erm:EYR00_14535, gvg:HMPREF0421_21174, con:TQ29_09885, gvg:HMPREF0421_21182

Subsystem: Galactose metabolism